One subsystem of model_aferrooxidans_v4_clone (jcapels/boimmg), a genome-scale metabolic model of an organism or community that the file does not name: 6 reactions and 1 gene.

- H2O + NAD+ + Chloroacetaldehyde <-> H+ + NADH + Chloroacetic acid in the inside. Chloroacetaldehyde + NAD+ + H2O <=> Chloroacetic acid + NADH + H+ (EC 1.2.1.3), encoded by AFER_RS01370.
- cis-3-Chloro-2-propene-1-ol + NAD+ <-> H+ + NADH + cis-3-Chloroallyl aldehyde in the inside. cis-3-Chloro-2-propene-1-ol + NAD+ <=> cis-3-Chloroallyl aldehyde + NADH + H+ (EC 1.1.1.1), encoded by AFER_RS01370.
- H2O + cis-3-Chloroallyl aldehyde <-> 2 H+ + cis-3-Chloroacrylic acid in the inside. cis-3-Chloroallyl aldehyde + H2O <=> cis-3-Chloroacrylic acid + 2 H+ (EC 1.2.1.3), encoded by AFER_RS01370.
- trans-3-Chloro-2-propene-1-ol + NAD+ <-> H+ + trans-3-Chloroallyl aldehyde + NADH in the inside. trans-3-Chloro-2-propene-1-ol + NAD+ <=> trans-3-Chloroallyl aldehyde + NADH + H+ (EC 1.1.1.1), encoded by AFER_RS01370.
- H2O + trans-3-Chloroallyl aldehyde <-> 2 H+ + trans-3-Chloroacrylic acid in the inside. trans-3-Chloroallyl aldehyde + H2O <=> trans-3-Chloroacrylic acid + 2 H+ (EC 1.2.1.3), encoded by AFER_RS01370.
- Trichloroethanol <-> Chloral in the inside. Trichloroethanol <=> Chloral, no gene assigned.

Subsystem: Chloroalkane and chloroalkene degradation